Nucleotide excision repair - Streptococcus equi subsp. equi 4047
KEGG pathway seu03420
Organism: Streptococcus equi subsp. equi 4047 (Prokaryotes > Bacteria > Bacilli > Streptococcus)
Genes are placed on KEGG's reference pathway by orthology. The organism may not use every step.
Class: Genetic Information Processing > Replication and repair

## Genes
  SEQ_0007: putative transcription-repair coupling factor [K03723; EC 5.6.2.4]
  SEQ_0416: UvrABC system protein A (UvrA protein) [K03701]
  SEQ_1454: UvrABC system protein B (UvrB protein) [K03702]
  SEQ_1368: UvrABC system protein C [K03703]
  SEQ_1021: putative ATP-dependent DNA helicase [K03657; EC 5.6.2.4]
  SEQ_0252: DNA polymerase I [K02335; EC 2.7.7.7]
  SEQ_0906: DNA ligase [K01972; EC 6.5.1.2]
